SRR9220443.asm1 (Gibbons-Lab/2021_microbiome_course_data): Glycine, serine and threonine metabolism
Organism: an organism or community that the file does not name
7 reactions and 6 genes.
The model file names no subsystems; reactions are grouped by the subsystem or pathway that their identifiers have in BiGG, VMH, KEGG or MetaCyc, so a group may be only a fragment of its pathway.

reaction | equation | compartment | EC | gene rule | PMID
ALAS | Glycine + H+ + Succinyl-CoA <=> 5-Amino-4-oxopentanoate + CO2 + CoA | cytosol | - | - | -
CHOLD3 | Choline + NADP+ => Betaine aldehyde + H+ + NADPH | cytosol | - | k141_24_170 or k141_24_83 | -
GCCa: Glycine-cleavage complex | Glycine + H+ + Lipoylprotein S2X => S Aminomethyldihydrolipoylprotein CH6NS2X + CO2 | cytosol | 1.4.4.2 | k141_4_8 | -
OBDHc: 2-Oxobutanoate dehydrogenase, cytosolic | 2-Oxobutanoate + CoA + NAD+ => CO2 + NADH + Propanoyl-CoA | cytosol | - | k141_17_184 | -
SERDA | L-Serine => 2-aminoprop-2-enoate + H2O + H+ | cytosol | - | k141_20_209 | -
APDH | 2-aminoprop-2-enoate + H2O + H+ => Ammonium + Pyruvate | cytosol | - | - | -
SER_AL: L-serine ammonia-lyase | L-Serine => H+ + Ammonia + Pyruvate | cytosol | 4.3.1.15, 4.3.1.17, 4.3.1.19 | k141_13_4 | -